N-Glycan biosynthesis in Nitratiruptor sp. (strain SB155-2)
Subsystem of Path2Models BMID000000140801, a genome-scale metabolic model of Nitratiruptor sp. (strain SB155-2). It holds 1 reaction and 1 gene.
The model assigns no subsystems; reactions are grouped by the KEGG pathway of their KEGG reaction, so a group may be only a fragment of its pathway. Arrows are two-way because the pipeline did not curate directions.

- Dolichyl diphosphate + MNXM9288 <-> Protein asparagine + MNXM9308 in the intracellular. R05976_c (EC 2.4.99.18), encoded by NIS_1250.